One subsystem of AGORA2 Enterococcus faecalis str C 19315 led 1b pp SCV, a genome-scale metabolic model of Enterococcus faecalis str C 19315 led 1b pp SCV, version 2.01: 22 reactions and 16 genes.

- 2 ATP + L-glutamine + H2O + Bicarbonate => 2 ADP + Carbamoyl phosphate + L-glutamate + 2 H+ + phosphate in the cytosol. Carbamoyl-Phosphate Synthase (Glutamine-Hydrolysing) (EC 6.3.5.5), encoded by 1151192.3.620_1.peg or 1151192.3.621_4.peg.
- L-aspartate + Carbamoyl phosphate => N-Carbamoyl-L-aspartate + H+ + phosphate in the cytosol. aspartate carbamoyltransferase (EC 2.1.3.2), encoded by 1151192.3.623_5.peg.
- (S)-dihydroorotate + H2O <=> N-Carbamoyl-L-aspartate + H+ in the cytosol. Dihydroorotase (EC 3.5.2.3), encoded by 1151192.3.622_6.peg.
- ATP + L-glutamine + H2O + UTP => ADP + CTP + L-glutamate + 2 H+ + phosphate in the cytosol. CTP Synthase (Glutamine) (EC 6.3.4.2), encoded by 1151192.3.140_19.peg.
- (S)-dihydroorotate + Fumarate => Orotate + Succinate in the cytosol. Fumarate dependent DHORD (EC 1.3.98.1), encoded by 1151192.3.1428_8.peg or 1151192.3.2516_9.peg.
- Orotate + 5-Phospho-alpha-D-ribose 1-diphosphate => Orotidine 5-phosphate + Diphosphate in the cytosol. Orotidine-5-phosphate pyrophosphate phosphoribosyltransferase (EC 2.4.2.10), encoded by 1151192.3.616_13.peg.
- H+ + Orotidine 5-phosphate => CO2 + UMP in the cytosol. Orotidine-5-Phosphate Decarboxylase (EC 4.1.1.23), encoded by 1151192.3.617_14.peg.
- ATP + Uridine => ADP + H+ + UMP in the cytosol. Uridine Kinase (ATP:Uridine) (EC 2.7.1.213, 2.7.1.48), encoded by Q9E_RS13475.
- Cytidine + dCTP => CMP + dCDP + H+ in the cytosol. cytidine kinase (dCTP:Cytidine) (EC 2.7.1.48), encoded by Q9E_RS13475.
- Cytidine + dUTP => CMP + dUDP + H+ in the cytosol. cytidine kinase (dUTP:Cytidine) (EC 2.7.1.48), encoded by Q9E_RS13475.
- Cytidine + dATP => CMP + dADP + H+ in the cytosol. cytidine kinase (dATP:Cytidine) (EC 2.7.1.48), encoded by Q9E_RS13475.
- Cytidine + dGTP => CMP + dGDP + H+ in the cytosol. cytidine kinase (dGTP:Cytidine) (EC 2.7.1.48), encoded by Q9E_RS13475.
- Cytidine + dTTP => CMP + dTDP + H+ in the cytosol. cytidine kinase (dTTP:Cytidine) (EC 2.7.1.48), encoded by Q9E_RS13475.
- GTP + Uridine => GDP + H+ + UMP in the cytosol. uridine kinase (GTP:Uridine) (EC 2.7.1.48), encoded by Q9E_RS13475.
- ITP(3-) + Uridine => H+ + IDP(3-) + UMP in the cytosol. uridine kinase (ITP:Uridine) (EC 2.7.1.48), encoded by Q9E_RS13475.
- Uridine + UTP => H+ + UDP + UMP in the cytosol. uridine kinase (UTP:Uridine) (EC 2.7.1.48), encoded by Q9E_RS13475.
- dCTP + Uridine => dCDP + H+ + UMP in the cytosol. uridine kinase (dCTP:Uridine) (EC 2.7.1.48), encoded by Q9E_RS13475.
- dUTP + Uridine => dUDP + H+ + UMP in the cytosol. uridine kinase (dUTP:Uridine) (EC 2.7.1.48), encoded by Q9E_RS13475.
- dATP + Uridine => dADP + H+ + UMP in the cytosol. uridine kinase (dATP:Uridine) (EC 2.7.1.48), encoded by Q9E_RS13475.
- dGTP + Uridine => dGDP + H+ + UMP in the cytosol. uridine kinase (dGTP:Uridine) (EC 2.7.1.48), encoded by Q9E_RS13475.
- dTTP + Uridine => dTDP + H+ + UMP in the cytosol. uridine kinase (dTTP:Uridine) (EC 2.7.1.48), encoded by Q9E_RS13475.
- alpha-D-Ribose 5-phosphate + uracil <=> H2O + Pseudouridine 5-phosphate in the cytosol. yUMP synthetase (EC 4.2.1.70), encoded by (Q9E_RS05460 and (Q9E_RS19025 or Q9E_RS16020)) or unknown genes and Q9E_RS12740 and Q9E_RS07195 and Q9E_RS06300).

Subsystem: Pyrimidine synthesis